A KEGG organism pathway
Organism: Psychrobacter sp. P2G3 (Prokaryotes > Bacteria > other Gammaproteobacteria > Psychrobacter)
The steps and any description are KEGG's general ones. This genome's genes are matched to them by orthology.

## Reaction sequence 1
Step 1: UDP => dUDP. dUDP + Thioredoxin disulfide + H2O <=> Thioredoxin + UDP (R02018, EC 1.17.4.1). Catalysed by ribonucleoside-diphosphate reductase alpha chain: AK823_07725; ribonucleoside-diphosphate reductase beta chain: AK823_07750.
Step 2: dUDP <=> dUTP. ATP + dUDP <=> ADP + dUTP (R02331, EC 2.7.4.6). Catalysed by nucleoside-diphosphate kinase: AK823_04745.
Step 3: dUTP => dUMP. dUTP + H2O <=> dUMP + Diphosphate (R02100, EC 3.6.1.23). Catalysed by dUTP diphosphatase: AK823_03425.
Step 4: dUMP => dTMP. dUMP + 5,10-Methylenetetrahydrofolate <=> Dihydrofolate + dTMP (R02101, EC 2.1.1.45). Catalysed by thymidylate synthase: AK823_12670.
Step 5: dTMP => dTDP. ATP + dTMP <=> ADP + dTDP (R02094, EC 2.7.4.9). Catalysed by dTMP kinase: AK823_00910.
Step 6: dTDP <=> dTTP. ATP + dTDP <=> ADP + dTTP (R02093, EC 2.7.4.6). Catalysed by nucleoside-diphosphate kinase: AK823_04745.

## Reaction sequence 2
Step 1: UMP <=> UDP. ATP + UMP <=> ADP + UDP (R00158, EC 2.7.4.22). Catalysed by uridylate kinase: AK823_08655.
Step 2: UDP <=> UTP. ATP + UDP <=> ADP + UTP (R00156, EC 2.7.4.6). Catalysed by nucleoside-diphosphate kinase: AK823_04745.
Step 3: UTP => CTP. ATP + UTP + Ammonia <=> ADP + Orthophosphate + CTP (R00571, EC 6.3.4.2). Catalysed by CTP synthase: pyrG (AK823_09760). Alternatively: ATP + UTP + L-Glutamine + H2O <=> ADP + Orthophosphate + CTP + L-Glutamate (R00573, EC 6.3.4.2). Catalysed by CTP synthase: pyrG.
Step 4: CTP <=> CDP. ATP + CDP <=> ADP + CTP (R00570, EC 2.7.4.6). Catalysed by nucleoside-diphosphate kinase: AK823_04745.

## Reaction sequence 3
Step 1: ADP => dADP. dADP + Thioredoxin disulfide + H2O <=> Thioredoxin + ADP (R02017, EC 1.17.4.1). Catalysed by ribonucleoside-diphosphate reductase alpha chain: AK823_07725; ribonucleoside-diphosphate reductase beta chain: AK823_07750.
Step 2: dADP => dATP. ATP + dADP <=> ADP + dATP (R01137, EC 2.7.4.6). Catalysed by nucleoside-diphosphate kinase: AK823_04745.
Step 3: New starting compound: GDP => dGDP. dGDP + Thioredoxin disulfide + H2O <=> GDP + Thioredoxin (R02019, EC 1.17.4.1). Catalysed by ribonucleoside-diphosphate reductase alpha chain: AK823_07725; ribonucleoside-diphosphate reductase beta chain: AK823_07750.
Step 4: dGDP => dGTP. ATP + dGDP <=> ADP + dGTP (R01857, EC 2.7.4.6). Catalysed by nucleoside-diphosphate kinase: AK823_04745.
Step 5: New starting compound: CDP => dCDP. dCDP + Thioredoxin disulfide + H2O <=> Thioredoxin + CDP (R02024, EC 1.17.4.1). Catalysed by ribonucleoside-diphosphate reductase alpha chain: AK823_07725; ribonucleoside-diphosphate reductase beta chain: AK823_07750.
Step 6: dCDP <=> dCTP. ATP + dCDP <=> ADP + dCTP (R02326, EC 2.7.4.6). Catalysed by nucleoside-diphosphate kinase: AK823_04745.
Step 7: New starting compound: UDP => dUDP. Reaction R02018 (AK823_07725, AK823_07750), as in step 1 of reaction sequence 1.
Step 8: dUDP <=> dUTP. Reaction R02331 (AK823_04745), as in step 2 of reaction sequence 1.

## Reaction sequence 4
Step 1: L-Glutamine => Carbamoyl phosphate. 2 ATP + L-Glutamine + HCO3- + H2O <=> 2 ADP + Orthophosphate + L-Glutamate + Carbamoyl phosphate (R00575, EC 6.3.5.5). Catalysed by carbamoyl-phosphate synthase large subunit: AK823_03735, carB (AK823_04470); carbamoyl-phosphate synthase small subunit: AK823_04475.
Step 2: Carbamoyl phosphate => N-Carbamoyl-L-aspartate. Carbamoyl phosphate + L-Aspartate <=> Orthophosphate + N-Carbamoyl-L-aspartate (R01397, EC 2.1.3.2). Catalysed by aspartate carbamoyltransferase catalytic subunit: pyrB (AK823_03145).
Step 3: N-Carbamoyl-L-aspartate <=> (S)-Dihydroorotate. (S)-Dihydroorotate + H2O <=> N-Carbamoyl-L-aspartate (R01993, EC 3.5.2.3). Catalysed by dihydroorotase: AK823_03150, AK823_09705.
Step 4: (S)-Dihydroorotate <=> Orotate. (S)-Dihydroorotate + Quinone <=> Orotate + Hydroquinone (R01868, EC 1.3.5.2). Catalysed by dihydroorotate dehydrogenase: AK823_07830.
Step 5: Orotate + 5-Phospho-alpha-D-ribose 1-diphosphate <=> Orotidine 5'-phosphate. Orotidine 5'-phosphate + Diphosphate <=> Orotate + 5-Phospho-alpha-D-ribose 1-diphosphate (R01870, EC 2.4.2.10). Catalysed by orotate phosphoribosyltransferase: pyrE (AK823_11185).
Step 6: Orotidine 5'-phosphate => UMP. Orotidine 5'-phosphate <=> UMP + CO2 (R00965, EC 4.1.1.23). Catalysed by orotidine-5'-phosphate decarboxylase: AK823_08435.

## Further reactions
Uracil => (Z)-3-Ureidoacrylate peracid. Uracil + Reduced FMN + Oxygen <=> (Z)-3-Ureidoacrylate peracid + FMN (R09936, EC 1.14.99.46). Catalysed by flavin reductase: AK823_13130.
3-Oxopropanoate => 3-Hydroxypropanoate. 3-Hydroxypropanoate + NADP+ <=> 3-Oxopropanoate + NADPH + H+ (R09289, EC 1.1.1.-). Catalysed by 3-hydroxy acid dehydrogenase / malonic semialdehyde reductase: AK823_12430.
Uracil => UMP. UMP + Diphosphate <=> Uracil + 5-Phospho-alpha-D-ribose 1-diphosphate (R00966, EC 2.4.2.9). Catalysed by uracil phosphoribosyltransferase: upp (AK823_12425).
UMP => Uridine. UMP + H2O <=> Uridine + Orthophosphate (R00963, EC 3.1.3.5). Catalysed by 5'-nucleotidase: AK823_12375; 5'/3'-nucleotidase: AK823_04805.
Uridine <=> Uracil. Uridine + Orthophosphate <=> Uracil + alpha-D-Ribose 1-phosphate (R01876, EC 2.4.2.2). Catalysed by purine/pyrimidine-nucleoside phosphorylase: AK823_00350, AK823_04495.
dUMP => dUDP. ATP + dUMP <=> ADP + dUDP (R02098, EC 2.7.4.9). Catalysed by dTMP kinase: AK823_00910.
dUMP => Deoxyuridine. dUMP + H2O <=> Deoxyuridine + Orthophosphate (R02102, EC 3.1.3.5). Catalysed by 5'-nucleotidase: AK823_12375; 5'/3'-nucleotidase: AK823_04805.
dTMP => Thymidine. dTMP + H2O <=> Thymidine + Orthophosphate (R01569, EC 3.1.3.5). Catalysed by 5'-nucleotidase: AK823_12375; 5'/3'-nucleotidase: AK823_04805.
Thymidine <=> Thymine + 2-Deoxy-D-ribose 1-phosphate. Thymidine + Orthophosphate <=> Thymine + 2-Deoxy-D-ribose 1-phosphate (R01570, EC 2.4.2.2). Catalysed by purine/pyrimidine-nucleoside phosphorylase: AK823_00350, AK823_04495.
dTTP => dTMP. dTTP + H2O <=> dTMP + Diphosphate (R11323, EC 3.6.1.9, 3.6.1.-). Catalysed by nucleoside triphosphate diphosphatase: AK823_00730; nucleoside triphosphate pyrophosphatase: AK823_02890.
UTP => UMP. UTP + H2O <=> UMP + Diphosphate (R00662, EC 3.6.1.9, 3.6.1.-). Catalysed by nucleoside triphosphate diphosphatase: AK823_00730; nucleoside triphosphate pyrophosphatase: AK823_02890; UTP pyrophosphatase: AK823_10385.
CTP => CMP. CTP + H2O <=> CMP + Diphosphate (R00515, EC 3.6.1.9, 3.6.1.-). Catalysed by nucleoside triphosphate diphosphatase: AK823_00730; nucleoside triphosphate pyrophosphatase: AK823_02890.
Cytosine => Uracil. Cytosine + H2O <=> Uracil + Ammonia (R00974, EC 3.5.4.1). Catalysed by cytosine/creatinine deaminase: AK823_11610.
Cytosine <=> Cytidine. Cytidine + Orthophosphate <=> Cytosine + alpha-D-Ribose 1-phosphate (R02296, EC 2.4.2.2). Catalysed by purine/pyrimidine-nucleoside phosphorylase: AK823_00350, AK823_04495.
CMP => Cytidine. CMP + H2O <=> Cytidine + Orthophosphate (R00511, EC 3.1.3.5). Catalysed by 5'-nucleotidase: AK823_12375; 5'/3'-nucleotidase: AK823_04805.
CMP <=> CDP. ATP + CMP <=> ADP + CDP (R00512, EC 2.7.4.25). Catalysed by CMP/dCMP kinase: AK823_08455.
dCMP => Deoxycytidine. dCMP + H2O <=> Deoxycytidine + Orthophosphate (R01664, EC 3.1.3.5). Catalysed by 5'-nucleotidase: AK823_12375; 5'/3'-nucleotidase: AK823_04805.
dCMP <=> dCDP. ATP + dCMP <=> ADP + dCDP (R01665, EC 2.7.4.25). Catalysed by CMP/dCMP kinase: AK823_08455.
2'-Deoxy-5-hydroxymethylcytidine-5'-diphosphate => 2'-Deoxy-5-hydroxymethylcytidine-5'-triphosphate. 2'-Deoxy-5-hydroxymethylcytidine-5'-diphosphate + ATP <=> 2'-Deoxy-5-hydroxymethylcytidine-5'-triphosphate + ADP (R00139, EC 2.7.4.6). Catalysed by nucleoside-diphosphate kinase: AK823_04745.
dCTP => dUTP. dCTP + H2O <=> dUTP + Ammonia (R02325, EC 3.5.4.13). Catalysed by dCTP deaminase: dcd (AK823_08930).
5-Methylcytosine => Thymine. 5-Methylcytosine + H2O <=> Thymine + Ammonia (R01411, EC 3.5.4.1). Catalysed by cytosine/creatinine deaminase: AK823_11610.
3'-UMP => Uridine. 3'-UMP + H2O <=> Uridine + Orthophosphate (R01877, EC 3.1.3.6). Catalysed by 5'/3'-nucleotidase: AK823_04805.
3'-CMP => Cytidine. 3'-CMP + H2O <=> Cytidine + Orthophosphate (R02370, EC 3.1.3.6). Catalysed by 5'/3'-nucleotidase: AK823_04805.

This pathway is Pyrimidine metabolism - Psychrobacter sp. P2G3.
KEGG pathway pspg00240
Class: Metabolism > Nucleotide metabolism

## Modules complete in this genome
Pyrimidine ribonucleotide biosynthesis, UMP => UDP/UTP,CDP/CTP (M00052)
Deoxyribonucleotide biosynthesis, ADP/GDP/CDP/UDP => dATP/dGTP/dCTP/dUTP (M00053)
Pyrimidine deoxyribonucleotide biosynthesis, UDP => dTTP (M00938)
